One carbon pool by folate - Rhodopseudomonas palustris BisA53
KEGG pathway rpe00670
Organism: Rhodopseudomonas palustris BisA53 (Prokaryotes > Bacteria > Alphaproteobacteria > Rhodopseudomonas)
Projected from a reference pathway through KEGG orthologs, so not all of it need apply to this organism.
Class: Metabolism > Metabolism of cofactors and vitamins

## C1-unit interconversion, prokaryotes (module M00140, partly present)
(1) Tetrahydrofolate <=> 5,10-Methylenetetrahydrofolate. 5,10-Methylenetetrahydrofolate + Glycine + H2O <=> Tetrahydrofolate + L-Serine (R00945, EC 2.1.2.1). Catalysed by glycine hydroxymethyltransferase: RPE_2808.
(2) 5,10-Methylenetetrahydrofolate <=> 5,10-Methenyltetrahydrofolate. 5,10-Methylenetetrahydrofolate + NADP+ <=> 5,10-Methenyltetrahydrofolate + NADPH (R01220, EC 1.5.1.5). Catalysed by methylenetetrahydrofolate dehydrogenase (NADP+) / methenyltetrahydrofolate cyclohydrolase: RPE_0047.
(3) 5,10-Methenyltetrahydrofolate <=> 10-Formyltetrahydrofolate. 5,10-Methenyltetrahydrofolate + H2O <=> 10-Formyltetrahydrofolate + H+ (R01655, EC 3.5.4.9). Catalysed by methylenetetrahydrofolate dehydrogenase (NADP+) / methenyltetrahydrofolate cyclohydrolase: RPE_0047.
(4) 10-Formyltetrahydrofolate <=> Tetrahydrofolate. Reaction R00943. No gene is listed for this step.

## Methionine degradation (module M00035, partly present)
(1) L-Methionine => S-Adenosyl-L-methionine. Orthophosphate + Diphosphate + S-Adenosyl-L-methionine <=> ATP + L-Methionine + H2O (R00177, EC 2.5.1.6). Catalysed by S-adenosylmethionine synthetase: RPE_4204.
(2) S-Adenosyl-L-methionine => S-Adenosyl-L-homocysteine. S-Adenosyl-L-methionine + DNA cytosine <=> S-Adenosyl-L-homocysteine + 5-Methylcytosine in DNA (R04858, EC 2.1.1.37). Catalysed by DNA (cytosine-5)-methyltransferase 1: RPE_3254.
(3) S-Adenosyl-L-homocysteine => L-Homocysteine. S-Adenosyl-L-homocysteine + H2O <=> Adenosine + L-Homocysteine (R00192, EC 3.13.2.1). Catalysed by adenosylhomocysteinase: RPE_4203.
(4) L-Serine + L-Homocysteine => L-Cystathionine. Reaction R01290. No gene is listed for this step.

## Further reactions
- 5-Methyltetrahydrofolate <=> Tetrahydrofolate. 5-Methyltetrahydrofolate + L-Homocysteine <=> Tetrahydrofolate + L-Methionine (R00946, EC 2.1.1.13). Catalysed by 5-methyltetrahydrofolate--homocysteine methyltransferase: RPE_3773.
- Tetrahydrofolate <=> 5,10-Methylenetetrahydrofolate. [Protein]-S8-aminomethyldihydrolipoyllysine + Tetrahydrofolate <=> Dihydrolipoylprotein + 5,10-Methylenetetrahydrofolate + Ammonia (R04125, EC 2.1.2.10). Catalysed by glycine cleavage system T protein (aminomethyltransferase): RPE_1597.
- 5,10-Methylenetetrahydrofolate <=> Dihydrofolate. dUMP + 5,10-Methylenetetrahydrofolate <=> Dihydrofolate + dTMP (R02101, EC 2.1.1.45). Catalysed by thymidylate synthase: RPE_2149, RPE_2150.
- Dihydrofolate <=> Tetrahydrofolate. Tetrahydrofolate + NAD+ <=> Dihydrofolate + NADH + H+ (R00936, EC 1.5.1.3). Catalysed by dihydrofolate reductase: RPE_2177.
- Dihydrofolate <=> Tetrahydrofolate. Tetrahydrofolate + NADP+ <=> Dihydrofolate + NADPH + H+ (R00939, EC 1.5.1.3). Catalysed by dihydrofolate reductase: RPE_2177.
- 5,10-Methylenetetrahydrofolate => 5-Methyltetrahydrofolate. 5-Methyltetrahydrofolate + NAD+ <=> 5,10-Methylenetetrahydrofolate + NADH + H+ (R07168, EC 1.5.1.54). Catalysed by methylenetetrahydrofolate reductase (NADH): RPE_3772.
- 5,10-Methenyltetrahydrofolate => Folinic acid. Folinic acid <=> 5,10-Methenyltetrahydrofolate + H2O (R02300, EC 2.1.2.10). Catalysed by glycine cleavage system T protein (aminomethyltransferase): RPE_1597.
- Folinic acid => 5,10-Methenyltetrahydrofolate. ATP + Folinic acid + H+ <=> ADP + Orthophosphate + 5,10-Methenyltetrahydrofolate (R02301, EC 6.3.3.2). Catalysed by 5-formyltetrahydrofolate cyclo-ligase: RPE_4775.
- 5,10-Methenyltetrahydrofolate => Tetrahydrofolate. 5'-Phosphoribosylglycinamide + 5,10-Methenyltetrahydrofolate + H2O <=> 5'-Phosphoribosyl-N-formylglycinamide + Tetrahydrofolate (R04326, EC 2.1.2.2). Catalysed by phosphoribosylglycinamide formyltransferase 1: RPE_3285.
- 10-Formyltetrahydrofolate => Tetrahydrofolate. 10-Formyltetrahydrofolate + H2O <=> Formate + Tetrahydrofolate (R00944, EC 3.5.1.10). Catalysed by formyltetrahydrofolate deformylase: RPE_4219.
- 10-Formyltetrahydrofolate <=> Tetrahydrofolate. 10-Formyltetrahydrofolate + 5'-Phosphoribosylglycinamide <=> Tetrahydrofolate + 5'-Phosphoribosyl-N-formylglycinamide (R04325, EC 2.1.2.2). Catalysed by phosphoribosylglycinamide formyltransferase 1: RPE_3285.
- 10-Formyltetrahydrofolate <=> Tetrahydrofolate. 10-Formyltetrahydrofolate + 1-(5'-Phosphoribosyl)-5-amino-4-imidazolecarboxamide <=> Tetrahydrofolate + 1-(5'-Phosphoribosyl)-5-formamido-4-imidazolecarboxamide (R04560, EC 2.1.2.3). Catalysed by phosphoribosylaminoimidazolecarboxamide formyltransferase / IMP cyclohydrolase: RPE_0026.
- Folate => Tetrahydrofolate. Tetrahydrofolate + 2 NAD+ <=> Folate + 2 NADH + 2 H+ (R00937, EC 1.5.1.3). Catalysed by dihydrofolate reductase: RPE_2177.
- Folate => Tetrahydrofolate. Tetrahydrofolate + 2 NADP+ <=> Folate + 2 NADPH + 2 H+ (R00940, EC 1.5.1.3). Catalysed by dihydrofolate reductase: RPE_2177.
- Folate <=> Dihydrofolate. Dihydrofolate + NAD+ <=> Folate + NADH + H+ (R02235, EC 1.5.1.3). Catalysed by dihydrofolate reductase: RPE_2177.
- Folate <=> Dihydrofolate. Dihydrofolate + NADP+ <=> Folate + NADPH + H+ (R02236, EC 1.5.1.3). Catalysed by dihydrofolate reductase: RPE_2177.

## Other genes on the map
- RPE_1595: glycine dehydrogenase (decarboxylating) alpha subunit / glycine dehydrogenase (decarboxylating) beta subunit [K00281; EC 1.4.4.2]
- RPE_0290: dihydrolipoamide dehydrogenase [K00382; EC 1.8.1.4]
- RPE_2618: dihydrolipoamide dehydrogenase [K00382; EC 1.8.1.4]
- RPE_1596: glycine cleavage system H protein [K02437]

## Modules complete in this genome
- Tetrahydrofolate biosynthesis, GTP => THF (M00126)
- Glycine cleavage system (M00621)
